One subsystem of The Consensus Genome-Scale Metabolic Model of Yeast (hongzhonglu/digital_cell_course), a genome-scale metabolic model of Saccharomyces cerevisiae S288C: 17 reactions and 10 genes.

- 2-oxobutanoate + H+ + pyruvate => (S)-2-acetyl-2-hydroxybutanoate + CO2 in the mitochondrion. 2-aceto-2-hydroxybutanoate synthase (EC 2.2.1.6), encoded by (ILV6 [YCL009C] and ILV2 [YMR108W]) or ILV2 [YMR108W]. PMID 8972574.
- (S)-2-acetyl-2-hydroxybutanoate + H+ + NADPH => (2R,3R)-2,3-dihydroxy-3-methylpentanoate + NADP(+) in the mitochondrion. ketol-acid reductoisomerase (2-aceto-2-hydroxybutanoate) (EC 1.1.1.86), encoded by ILV5 [YLR355C]. PMID 3027658.
- (2R,3R)-2,3-dihydroxy-3-methylpentanoate => (S)-3-methyl-2-oxopentanoate + H2O in the mitochondrion. dihydroxy-acid dehydratase (2,3-dihydroxy-3-methylpentanoate) (EC 4.2.1.9), encoded by ILV3 [YJR016C]. PMID 14576278.
- 3-methyl-2-oxobutanoate + acetyl-CoA + H2O => 2-isopropylmalate + CoA + H+ in the cytoplasm. 2-isopropylmalate synthase (EC 2.3.3.13), encoded by LEU4 [YNL104C] or LEU9 [YOR108W]. PMID 6090272.
- 2-isopropylmaleic acid + H2O <=> 2-isopropylmalate in the cytoplasm. 2-isopropylmalate hydratase (EC 4.2.1.33), encoded by LEU1 [YGL009C]. PMID 3071717.
- (2S)-2-isopropyl-3-oxosuccinate + H+ => 4-methyl-2-oxopentanoate + CO2 in the mitochondrion. 2-oxo-4-methyl-3-carboxypentanoate decarboxylation (EC 2.6.1.42), no gene assigned.
- (2R,3S)-3-isopropylmalate <=> 2-isopropylmaleic acid + H2O in the cytoplasm. 3-isopropylmalate dehydratase (EC 4.2.1.33), encoded by LEU1 [YGL009C]. PMID 3071717.
- (2R,3S)-3-isopropylmalate + NAD => (2S)-2-isopropyl-3-oxosuccinate + H+ + NADH in the cytoplasm. 3-isopropylmalate dehydrogenase (EC 1.1.1.85), encoded by LEU2 [YCL018W]. PMID 6297759.
- (2S)-2-isopropyl-3-oxosuccinate + H+ => 4-methyl-2-oxopentanoate + CO2 in the cytoplasm. 2-oxo-4-methyl-3-carboxypentanoate decarboxylation (EC 2.6.1.42), no gene assigned.
- 2-oxoglutarate + L-leucine <=> 4-methyl-2-oxopentanoate + L-glutamate in the cytoplasm. leucine transaminase (EC 2.6.1.42), encoded by BAT2 [YJR148W]. PMID 9748245.
- 2-oxoglutarate + L-isoleucine <=> (S)-3-methyl-2-oxopentanoate + L-glutamate in the cytoplasm. isoleucine transaminase (EC 2.6.1.42), encoded by BAT2 [YJR148W]. PMID 8798704.
- H+ + 2 pyruvate => 2-acetyllactic acid + CO2 in the mitochondrion. acetolactate synthase (EC 2.2.1.6), encoded by (ILV6 [YCL009C] and ILV2 [YMR108W]) or ILV2 [YMR108W]. PMID 8972574.
- 2-acetyllactic acid + H+ + NADPH => (R)-2,3-dihydroxy-3-methylbutanoate + NADP(+) in the mitochondrion. acetohydroxy acid isomeroreductase (EC 1.1.1.86), encoded by ILV5 [YLR355C]. PMID 8972574.
- (R)-2,3-dihydroxy-3-methylbutanoate => 3-methyl-2-oxobutanoate + H2O in the mitochondrion. dihydroxy-acid dehydratase (2,3-dihydroxy-3-methylbutanoate) (EC 4.2.1.9), encoded by ILV3 [YJR016C]. PMID 14576278.
- 3-methyl-2-oxobutanoate + acetyl-CoA + H2O => 2-isopropylmalate + CoA + H+ in the mitochondrion. 2-isopropylmalate synthase (EC 2.3.3.13), encoded by LEU4 [YNL104C]. PMID 6090272.
- 2-oxoglutarate + L-valine <=> 3-methyl-2-oxobutanoate + L-glutamate in the mitochondrion. valine transaminase, mitochondiral (EC 2.6.1.42), encoded by BAT1 [YHR208W]. PMID 9748245.
- NAD + (2R,3S)-3-methylmalate => 2-oxobutanoate + CO2 + NADH in the cytoplasm. (2R,3S)-3-methylmalate:NAD+ oxidoreductase (EC 1.1.1.-, 1.1.1.85), no gene assigned. metabolites observed in metabolomics data (PR #156)

Subsystem: Valine, leucine and isoleucine metabolism